# Lipopolysaccharide biosynthesis - Xylella fastidiosa Temecula1
KEGG pathway xft00540
Organism: Xylella fastidiosa Temecula1 (Prokaryotes > Bacteria > other Gammaproteobacteria > Xylella)
Projected from a reference pathway through KEGG orthologs, so not all of it need apply to this organism.
Class: Metabolism > Glycan biosynthesis and metabolism

Lipopolysaccharide (LPS) is the major component of the outer membrane of Gram-negative bacteria consisting of three domains: a hydrophobic anchor called lipid A, a non-repeating core oligosaccharide (OS) and a repetitive glycan polymer called O-antigen or O-polysaccharide (O-PS). The enzymes for the biosynthesis of lipid A are well conserved among Gram-negative bacterial species. The core OS connecting lipid A with O-antigen is divided into inner and outer parts. Five core types, K-12 and R1-R4, are identified in Escherichia coli, with the common inner part composed of Kdo (ketodeoxyoctulosonic acid) and Hep (heptose) residues and the outer part made of various sugar residues. O-antigen is the most variable part used for serotyping of pathogenic Escherichia coli, where about 170 types are known. All three domains are involved in toxicity, pathogenicity, antimicrobial resistance and other activities.

KDO2-lipid A biosynthesis, Raetz pathway, LpxL-LpxM type (module M00060, partly present)
Step 1: UDP-N-acetyl-alpha-D-glucosamine => UDP-3-O-(3-hydroxytetradecanoyl)-N-acetylglucosamine. (3R)-3-Hydroxytetradecanoyl-[acyl-carrier protein] + UDP-N-acetyl-alpha-D-glucosamine <=> Acyl-carrier protein + UDP-3-O-(3-hydroxytetradecanoyl)-N-acetylglucosamine (R04567, EC 2.3.1.129). Catalysed by UDP-N-acetylglucosamine acyltransferase: lpxA (PD_0323).
Step 2: UDP-3-O-(3-hydroxytetradecanoyl)-N-acetylglucosamine => UDP-3-O-(3-hydroxytetradecanoyl)-D-glucosamine. UDP-3-O-(3-hydroxytetradecanoyl)-N-acetylglucosamine + H2O <=> UDP-3-O-(3-hydroxytetradecanoyl)-D-glucosamine + Acetate (R04587, EC 3.5.1.108). Catalysed by UDP-3-O-[3-hydroxymyristoyl] N-acetylglucosamine deacetylase: lpxC (PD_1860).
Step 3: UDP-3-O-(3-hydroxytetradecanoyl)-D-glucosamine => UDP-2,3-bis(3-hydroxytetradecanoyl)glucosamine. UDP-3-O-(3-hydroxytetradecanoyl)-D-glucosamine + (3R)-3-Hydroxytetradecanoyl-[acyl-carrier protein] <=> UDP-2,3-bis(3-hydroxytetradecanoyl)glucosamine + Acyl-carrier protein (R04550, EC 2.3.1.191). Catalysed by UDP-3-O-[3-hydroxymyristoyl] glucosamine N-acyltransferase: lpxD (PD_0325).
Step 4: UDP-2,3-bis(3-hydroxytetradecanoyl)glucosamine => Lipid X. UDP-2,3-bis(3-hydroxytetradecanoyl)glucosamine + H2O <=> UMP + Lipid X (R04549, EC 3.6.1.54). Catalysed by UDP-2,3-diacylglucosamine hydrolase: ybbF (PD_1965).
Step 5: UDP-2,3-bis(3-hydroxytetradecanoyl)glucosamine + Lipid X => Lipid A disaccharide. UDP-2,3-bis(3-hydroxytetradecanoyl)glucosamine + Lipid X <=> UDP + Lipid A disaccharide (R04606, EC 2.4.1.182). Catalysed by lipid-A-disaccharide synthase: lpxB (PD_0322).
Step 6: Lipid A disaccharide => 2,3,2'3'-Tetrakis(3-hydroxytetradecanoyl)-D-glucosaminyl-1,6-beta-D-glucosamine 1,4'-bisphosphate. ATP + Lipid A disaccharide <=> ADP + 2,3,2'3'-Tetrakis(3-hydroxytetradecanoyl)-D-glucosaminyl-1,6-beta-D-glucosamine 1,4'-bisphosphate (R04657, EC 2.7.1.130). Catalysed by tetraacyldisaccharide 4'-kinase: lpxK (PD_0362).
Step 7: 2,3,2'3'-Tetrakis(3-hydroxytetradecanoyl)-D-glucosaminyl-1,6-beta-D-glucosamine 1,4'-bisphosphate => 3-Deoxy-D-manno-octulosonyl-lipid IV(A). 2,3,2'3'-Tetrakis(3-hydroxytetradecanoyl)-D-glucosaminyl-1,6-beta-D-glucosamine 1,4'-bisphosphate + CMP-3-deoxy-D-manno-octulosonate <=> 3-Deoxy-D-manno-octulosonyl-lipid IV(A) + CMP (R04658, EC 2.4.99.12). Catalysed by 3-deoxy-D-manno-octulosonic-acid transferase: kdtA (PD_0079).
Step 8: 3-Deoxy-D-manno-octulosonyl-lipid IV(A) => KDO2-lipid IVA. 3-Deoxy-D-manno-octulosonyl-lipid IV(A) + CMP-3-deoxy-D-manno-octulosonate <=> KDO2-lipid IVA + CMP (R05074, EC 2.4.99.13). Catalysed by 3-deoxy-D-manno-octulosonic-acid transferase: kdtA.
Step 9: KDO2-lipid IVA => Lauroyl-KDO2-lipid IV(A). Dodecanoyl-[acyl-carrier protein] + KDO2-lipid IVA <=> Lauroyl-KDO2-lipid IV(A) + Acyl-carrier protein (R05146, EC 2.3.1.241). Catalysed by Kdo2-lipid IVA lauroyltransferase/acyltransferase: htrB (PD_0078), htrB (PD_0592).
Step 10: Lauroyl-KDO2-lipid IV(A) => KDO2-lipid A. Reaction R05075. No gene is listed for this step.

Further reactions
1-Dephospho-KDO2-lipid A => 1-PEtN-KDO2-lipid A. Phosphatidylethanolamine + 1-Dephospho-KDO2-lipid A <=> Diacylglycerol + 1-PEtN-KDO2-lipid A (R12202, EC 2.7.8.43). Catalysed by lipid A ethanolaminephosphotransferase: yjdB (PD_1689).
3-Deoxy-D-manno-octulosonyl-lipid IV(A) => 4-O-Phospho-alpha-Kdo-(2->6)-lipid IVA. 3-Deoxy-D-manno-octulosonyl-lipid IV(A) + ATP <=> 4-O-Phospho-alpha-Kdo-(2->6)-lipid IVA + ADP (R09767, EC 2.7.1.166). Catalysed by 3-deoxy-D-manno-octulosonic acid kinase: PD_1213.
KDO2-lipid A => KDO2-lipid A 1-(2-aminoethyl diphosphate). Phosphatidylethanolamine + KDO2-lipid A <=> Diacylglycerol + KDO2-lipid A 1-(2-aminoethyl diphosphate) (R11555, EC 2.7.8.43). Catalysed by lipid A ethanolaminephosphotransferase: yjdB.
KDO2-lipid A 1-(2-aminoethyl diphosphate) => KDO2-lipid A 1,4'-bis(2-aminoethyl diphosphate). Phosphatidylethanolamine + KDO2-lipid A 1-(2-aminoethyl diphosphate) <=> Diacylglycerol + KDO2-lipid A 1,4'-bis(2-aminoethyl diphosphate) (R11557, EC 2.7.8.43). Catalysed by lipid A ethanolaminephosphotransferase: yjdB.
KDO2-lipid A => (S)-2-Hydroxymyristate-modified lipid A. KDO2-lipid A + 2-Oxoglutarate + Oxygen <=> (S)-2-Hydroxymyristate-modified lipid A + Succinate + CO2 (R12210, EC 1.14.11.-). Catalysed by beta-hydroxylase: aspH (PD_0777).
Octadecanoyl-[acyl-carrier protein] + H. pylori KDO2-lipid IVA <=> Stearoyl-KDO2-lipid IVA + Acyl-carrier protein (R12193, EC 2.3.1.-). Catalysed by Kdo2-lipid IVA lauroyltransferase/acyltransferase: htrB.
3-Deoxy-D-manno-octulosonyl-lipid IV(A) + CMP-3-deoxy-D-manno-octulosonate <=> Di[3-deoxy-D-manno-octulosonyl]-lipid IV(A) + CMP (R06285, EC 2.4.99.13). Catalysed by 3-deoxy-D-manno-octulosonic-acid transferase: kdtA.

Other genes on the map
PD_0814: conserved hypothetical protein [K02847; EC 2.4.99.26]
